RNA degradation - Escherichia coli O127:H6 E2348/69 (EPEC)
KEGG pathway ecg03018
Organism: Escherichia coli O127:H6 E2348/69 (EPEC) (Prokaryotes > Bacteria > Enterobacteria > Escherichia)
Derived from the reference map by orthology, which does not show that the pathway is active here.
Class: Genetic Information Processing > Folding, sorting and degradation

Genes
* nudH (E2348C_3099): nucleotide hydrolase [K08311; EC 3.6.1.-]
* rne (E2348C_1176): fused ribonuclease E: endoribonuclease/RNA-binding protein/RNA degradosome binding protein [K08300; EC 3.1.26.12]
* rhlB (E2348C_4080): ATP-dependent RNA helicase [K03732; EC 5.6.2.7]
* eno (E2348C_3046): enolase [K01689; EC 4.2.1.11]
* pnp (E2348C_3445): polynucleotide phosphorylase/polyadenylase [K00962; EC 2.7.7.8]
* rhlE (E2348C_0749): RNA helicase [K11927; EC 5.6.2.7]
* rnr (E2348C_4502): exoribonuclease R, RNase R [K12573; EC 3.1.13.1]
* deaD (E2348C_3443): ATP-dependent RNA helicase [K05592; EC 5.6.2.7]
* recQ (E2348C_4122): ATP-dependent DNA helicase [K03654; EC 5.6.2.4]
* E2348C_4593: predicted ATP-dependent DNA helicase (N-terminus) [K03654; EC 5.6.2.4]
* rho (E2348C_4083): transcription termination factor [K03628]
* pfkA (E2348C_4220): 6-phosphofructokinase I [K00850; EC 2.7.1.11]
* dnaK (E2348C_0014): chaperone Hsp70, co-chaperone with DnaJ [K04043]
* groL (E2348C_4469): Cpn60 chaperonin GroEL, large subunit of GroESL [K04077; EC 5.6.1.7]
* hfq (E2348C_4495): HF-I, host factor for RNA phage Q beta replication [K03666]
* ppk (E2348C_2726): polyphosphate kinase, component of RNA degradosome [K00937; EC 2.7.4.1]
* pcnB (E2348C_0146): poly(A) polymerase I [K00970; EC 2.7.7.19]
